Glyoxylate and dicarboxylate metabolism in Clostridium botulinum BKT015925
Subsystem of AGORA2 Clostridium botulinum BKT015925, a genome-scale metabolic model of Clostridium botulinum BKT015925, version 2.01. It holds 5 reactions and 3 genes.

- glycolate + O2 → glyoxylate + Hydrogen peroxide in the cytosol. Glycolate oxidase (EC 1.1.3.15), encoded by CBC4_RS04040 and unknown gene.
- glycolate + Ubiquinone-8 → glyoxylate + Ubiquinol-8 in the cytosol. Glycolate oxidase (EC 1.1.3.15), encoded by CBC4_RS04040 and unknown genes.
- glycolate + Menaquinone 8 → glyoxylate + Menaquinol 8 in the cytosol. Glycolate oxidase (EC 1.1.3.15), encoded by CBC4_RS04040 and unknown genes.
- 2-Demethylmenaquinone 8 + glycolate → 2-Demethylmenaquinol 8 + glyoxylate in the cytosol. Glycolate oxidase (EC 1.1.3.15), encoded by CBC4_RS04040 and unknown genes.
- L-tartrate → H2O + Oxaloacetate in the cytosol. L(+)-tartrate dehydratase (EC 4.2.1.32), encoded by CBC4_RS03215 or CBC4_RS03210.

Genes: CBC4_RS04040, CBC4_RS03215, CBC4_RS03210